A KEGG organism pathway
Organism: Citrobacter tructae (Prokaryotes > Bacteria > Enterobacteria > Citrobacter)
Genes are placed on KEGG's reference pathway by orthology. The organism may not use every step.
Only part of this genome's gene assignments is listed here. (part 3 of 10)

## Reaction sequence 16
7) 6,7-Dimethyl-8-(D-ribityl)lumazine <=> Riboflavin. 2 6,7-Dimethyl-8-(D-ribityl)lumazine <=> Riboflavin + 5-Amino-6-(1-D-ribitylamino)uracil (R00066, EC 2.5.1.9). Catalysed by riboflavin synthase: E4Z61_04395.
8) Riboflavin <=> FMN. ATP + Riboflavin <=> ADP + FMN (R00549, EC 2.7.1.26). Catalysed by riboflavin kinase / FMN adenylyltransferase: ribF (E4Z61_13460).
9) FMN <=> FAD. ATP + FMN <=> Diphosphate + FAD (R00161, EC 2.7.7.2). Catalysed by riboflavin kinase / FMN adenylyltransferase: ribF.

## Reaction sequence 17
1) Chorismate <=> Isochorismate (R01717, EC 5.4.4.2). Catalysed by isochorismate synthase: entC (E4Z61_10625); menaquinone-specific isochorismate synthase: menF (E4Z61_01405).
2) Isochorismate <=> 2-Succinyl-5-enolpyruvyl-6-hydroxy-3-cyclohexene-1-carboxylate. Isochorismate + 2-Oxoglutarate <=> 2-Succinyl-5-enolpyruvyl-6-hydroxy-3-cyclohexene-1-carboxylate + CO2 (R08165, EC 2.2.1.9). Catalysed by 2-succinyl-5-enolpyruvyl-6-hydroxy-3-cyclohexene-1-carboxylate synthase: menD (E4Z61_01410).
3) 2-Succinyl-5-enolpyruvyl-6-hydroxy-3-cyclohexene-1-carboxylate <=> (1R,6R)-6-Hydroxy-2-succinylcyclohexa-2,4-diene-1-carboxylate. 2-Succinyl-5-enolpyruvyl-6-hydroxy-3-cyclohexene-1-carboxylate <=> (1R,6R)-6-Hydroxy-2-succinylcyclohexa-2,4-diene-1-carboxylate + Pyruvate (R08166, EC 4.2.99.20). Catalysed by 2-succinyl-6-hydroxy-2,4-cyclohexadiene-1-carboxylate synthase: menH (E4Z61_01415).
4) (1R,6R)-6-Hydroxy-2-succinylcyclohexa-2,4-diene-1-carboxylate <=> 2-Succinylbenzoate. 2-Succinylbenzoate + H2O <=> (1R,6R)-6-Hydroxy-2-succinylcyclohexa-2,4-diene-1-carboxylate (R04031, EC 4.2.1.113). Catalysed by o-succinylbenzoate synthase: menC (E4Z61_01425).
5) 2-Succinylbenzoate <=> 2-Succinylbenzoyl-CoA. ATP + 2-Succinylbenzoate + CoA <=> AMP + Diphosphate + 2-Succinylbenzoyl-CoA (R04030, EC 6.2.1.26). Catalysed by o-succinylbenzoate---CoA ligase: menE (E4Z61_01430).
6) 2-Succinylbenzoyl-CoA <=> 1,4-Dihydroxy-2-naphthoyl-CoA. 2-Succinylbenzoyl-CoA <=> 1,4-Dihydroxy-2-naphthoyl-CoA + H2O (R07263, EC 4.1.3.36). Catalysed by naphthoate synthase: menB (E4Z61_01420).
7) 1,4-Dihydroxy-2-naphthoyl-CoA <=> 1,4-Dihydroxy-2-naphthoate. 1,4-Dihydroxy-2-naphthoyl-CoA + H2O <=> 1,4-Dihydroxy-2-naphthoate + CoA (R07262, EC 3.1.2.28). Catalysed by 1,4-dihydroxy-2-naphthoyl-CoA hydrolase: menI (E4Z61_04020).
8) 1,4-Dihydroxy-2-naphthoate + all-trans-Polyprenyl diphosphate <=> Demethylmenaquinol. all-trans-Polyprenyl diphosphate + 1,4-Dihydroxy-2-naphthoate <=> Demethylmenaquinol + Diphosphate + CO2 (R10757, EC 2.5.1.74). Catalysed by 1,4-dihydroxy-2-naphthoate polyprenyltransferase: menA (E4Z61_16060).
9) Demethylmenaquinol <=> Menaquinol. Demethylmenaquinol + S-Adenosyl-L-methionine <=> Menaquinol + S-Adenosyl-L-homocysteine (R09736, EC 2.1.1.163). Catalysed by demethylmenaquinone methyltransferase / 2-methoxy-6-polyprenyl-1,4-benzoquinol methylase: ubiE (E4Z61_16550).

## Reaction sequence 18
1) Chorismate <=> 4-Hydroxybenzoate. 4-Hydroxybenzoate + Pyruvate <=> Chorismate (R01302, EC 4.1.3.40). Catalysed by chorismate lyase: ubiC (E4Z61_15445).
2) 4-Hydroxybenzoate + all-trans-Polyprenyl diphosphate <=> 4-Hydroxy-3-polyprenylbenzoate. all-trans-Polyprenyl diphosphate + 4-Hydroxybenzoate <=> 4-Hydroxy-3-polyprenylbenzoate + Diphosphate (R05000, EC 2.5.1.39). Catalysed by 4-hydroxybenzoate polyprenyltransferase: E4Z61_15440.
3) 4-Hydroxy-3-polyprenylbenzoate <=> 2-Polyprenylphenol. 2-Polyprenylphenol + CO2 <=> 4-Hydroxy-3-polyprenylbenzoate (R04985, EC 4.1.1.98). Catalysed by 4-hydroxy-3-polyprenylbenzoate decarboxylase: ubiD (E4Z61_16510); flavin prenyltransferase: E4Z61_01205.
4) 2-Polyprenylphenol <=> 2-Polyprenyl-6-hydroxyphenol. 2-Polyprenylphenol + NADPH + H+ + Oxygen <=> 2-Polyprenyl-6-hydroxyphenol + NADP+ + H2O (R08768, EC 1.14.13.240). Catalysed by 2-polyprenylphenol 6-hydroxylase: ubiI (E4Z61_21035).
5) 2-Polyprenyl-6-hydroxyphenol <=> 2-Polyprenyl-6-methoxyphenol. 2-Polyprenyl-6-hydroxyphenol + S-Adenosyl-L-methionine <=> 2-Polyprenyl-6-methoxyphenol + S-Adenosyl-L-homocysteine (R08769, EC 2.1.1.222). Catalysed by 2-polyprenyl-6-hydroxyphenyl methylase / 3-demethylubiquinone-9 3-methyltransferase: ubiG (E4Z61_01545).
6) 2-Polyprenyl-6-methoxyphenol <=> 2-Methoxy-6-all-trans-polyprenyl-1,4-benzoquinol. 2-Polyprenyl-6-methoxyphenol + Oxygen <=> 2-Methoxy-6-all-trans-polyprenyl-1,4-benzoquinol + H2O (R12658, EC 1.14.13.-). Catalysed by 2-octaprenyl-6-methoxyphenol hydroxylase: ubiH (E4Z61_21030).
7) 2-Methoxy-6-all-trans-polyprenyl-1,4-benzoquinol <=> 5-Methoxy-2-methyl-3-(all-trans-polyprenyl)benzene-1,4-diol. S-Adenosyl-L-methionine + 2-Methoxy-6-all-trans-polyprenyl-1,4-benzoquinol <=> S-Adenosyl-L-homocysteine + 5-Methoxy-2-methyl-3-(all-trans-polyprenyl)benzene-1,4-diol (R09737, EC 2.1.1.201). Catalysed by demethylmenaquinone methyltransferase / 2-methoxy-6-polyprenyl-1,4-benzoquinol methylase: ubiE.
8) 5-Methoxy-2-methyl-3-(all-trans-polyprenyl)benzene-1,4-diol <=> 3-Demethylubiquinol. 5-Methoxy-2-methyl-3-(all-trans-polyprenyl)benzene-1,4-diol + Reduced acceptor + Oxygen <=> 3-Demethylubiquinol + Acceptor + H2O (R12067, EC 1.14.99.60). Catalysed by 3-demethoxyubiquinol 3-hydroxylase: ubiF (E4Z61_10305).
9) 3-Demethylubiquinol <=> Ubiquinol. S-Adenosyl-L-methionine + 3-Demethylubiquinol <=> S-Adenosyl-L-homocysteine + Ubiquinol (R12657, EC 2.1.1.64). Catalysed by 2-polyprenyl-6-hydroxyphenyl methylase / 3-demethylubiquinone-9 3-methyltransferase: ubiG.

## Reaction sequence 19
1) D-Glyceraldehyde 3-phosphate + Pyruvate <=> 1-Deoxy-D-xylulose 5-phosphate. Pyruvate + D-Glyceraldehyde 3-phosphate <=> 1-Deoxy-D-xylulose 5-phosphate + CO2 (R05636, EC 2.2.1.7). Catalysed by 1-deoxy-D-xylulose-5-phosphate synthase: E4Z61_11480.
2) 1-Deoxy-D-xylulose 5-phosphate <=> 2-C-Methyl-D-erythritol 4-phosphate. 2-C-Methyl-D-erythritol 4-phosphate + NADP+ <=> 1-Deoxy-D-xylulose 5-phosphate + NADPH + H+ (R05688, EC 1.1.1.267). Catalysed by 1-deoxy-D-xylulose-5-phosphate reductoisomerase: ispC (E4Z61_12700).
3) 2-C-Methyl-D-erythritol 4-phosphate <=> 4-(Cytidine 5'-diphospho)-2-C-methyl-D-erythritol. 2-C-Methyl-D-erythritol 4-phosphate + CTP <=> 4-(Cytidine 5'-diphospho)-2-C-methyl-D-erythritol + Diphosphate (R05633, EC 2.7.7.60). Catalysed by 2-C-methyl-D-erythritol 4-phosphate cytidylyltransferase: ispD (E4Z61_21725).
4) 4-(Cytidine 5'-diphospho)-2-C-methyl-D-erythritol <=> 2-Phospho-4-(cytidine 5'-diphospho)-2-C-methyl-D-erythritol. 4-(Cytidine 5'-diphospho)-2-C-methyl-D-erythritol + ATP <=> 2-Phospho-4-(cytidine 5'-diphospho)-2-C-methyl-D-erythritol + ADP (R05634, EC 2.7.1.148). Catalysed by 4-diphosphocytidyl-2-C-methyl-D-erythritol kinase: ispE (E4Z61_06790).
5) 2-Phospho-4-(cytidine 5'-diphospho)-2-C-methyl-D-erythritol <=> 2-C-Methyl-D-erythritol 2,4-cyclodiphosphate. 2-Phospho-4-(cytidine 5'-diphospho)-2-C-methyl-D-erythritol <=> 2-C-Methyl-D-erythritol 2,4-cyclodiphosphate + CMP (R05637, EC 4.6.1.12). Catalysed by 2-C-methyl-D-erythritol 2,4-cyclodiphosphate synthase: ispF (E4Z61_21730).
6) 2-C-Methyl-D-erythritol 2,4-cyclodiphosphate <=> 1-Hydroxy-2-methyl-2-butenyl 4-diphosphate. 2-C-Methyl-D-erythritol 2,4-cyclodiphosphate + 2 Reduced ferredoxin <=> 1-Hydroxy-2-methyl-2-butenyl 4-diphosphate + H2O + 2 Oxidized ferredoxin (R08689, EC 1.17.7.1). Catalysed by (E)-4-hydroxy-3-methylbut-2-enyl-diphosphate synthase: ispG (E4Z61_23260). Alternatively: 1-Hydroxy-2-methyl-2-butenyl 4-diphosphate + H2O + Oxidized flavodoxin <=> 2-C-Methyl-D-erythritol 2,4-cyclodiphosphate + Reduced flavodoxin (R10859, EC 1.17.7.3). Catalysed by (E)-4-hydroxy-3-methylbut-2-enyl-diphosphate synthase: ispG.
7) 1-Hydroxy-2-methyl-2-butenyl 4-diphosphate <=> Isopentenyl diphosphate. 1-Hydroxy-2-methyl-2-butenyl 4-diphosphate + 2 Reduced ferredoxin + 2 H+ <=> Isopentenyl diphosphate + 2 Oxidized ferredoxin + H2O (R05884, EC 1.17.7.4). Catalysed by 4-hydroxy-3-methylbut-2-en-1-yl diphosphate reductase: ispH (E4Z61_13440).
8) Isopentenyl diphosphate <=> Dimethylallyl diphosphate (R01123, EC 5.3.3.2). Catalysed by isopentenyl-diphosphate Delta-isomerase: E4Z61_21125.

## Reaction sequence 20 (genes listed for only part of it)
1) Sulfur-carrier protein <=> Adenylyl-[sulfur-carrier protein]. Sulfur-carrier protein + ATP <=> Adenylyl-[sulfur-carrier protein] + Diphosphate (R07459, EC 2.7.7.73). Catalysed by sulfur carrier protein ThiS adenylyltransferase: thiF (E4Z61_15730).
2) Adenylyl-[sulfur-carrier protein] <=> Thiocarboxy-[sulfur-carrier protein]. [Enzyme]-S-sulfanylcysteine + Adenylyl-[sulfur-carrier protein] + Reduced acceptor <=> AMP + Thiocarboxy-[sulfur-carrier protein] + [Enzyme]-cysteine + Acceptor (R07461, EC 2.8.1.4). Catalysed by tRNA uracil 4-sulfurtransferase: thiI (E4Z61_11465).
3) New starting compound: L-Tyrosine <=> Iminoglycine. L-Tyrosine + S-Adenosyl-L-methionine + Reduced acceptor <=> Iminoglycine + 4-Cresol + 5'-Deoxyadenosine + L-Methionine + Acceptor (R10246, EC 4.1.99.19). Catalysed by 2-iminoacetate synthase: thiH (E4Z61_15745).
4) 1-Deoxy-D-xylulose 5-phosphate + Iminoglycine + Thiocarboxy-[sulfur-carrier protein] <=> 2-[(2R,5Z)-2-Carboxy-4-methylthiazol-5(2H)-ylidene]ethyl phosphate. 1-Deoxy-D-xylulose 5-phosphate + Iminoglycine + Thiocarboxy-[sulfur-carrier protein] <=> 2-[(2R,5Z)-2-Carboxy-4-methylthiazol-5(2H)-ylidene]ethyl phosphate + Sulfur-carrier protein + 2 H2O (R10247, EC 2.8.1.10). Catalysed by thiazole synthase: E4Z61_15740.
5) 2-[(2R,5Z)-2-Carboxy-4-methylthiazol-5(2H)-ylidene]ethyl phosphate <=> 2-(2-Carboxy-4-methylthiazol-5-yl)ethyl phosphate. Reaction R09977.
6) New starting compound: Aminoimidazole ribotide <=> 4-Amino-2-methyl-5-(phosphooxymethyl)pyrimidine. Aminoimidazole ribotide + S-Adenosyl-L-methionine <=> 4-Amino-2-methyl-5-(phosphooxymethyl)pyrimidine + 5'-Deoxyadenosine + L-Methionine + Formate + CO (R03472, EC 4.1.99.17). Catalysed by phosphomethylpyrimidine synthase: thiC (E4Z61_15720).
7) 4-Amino-2-methyl-5-(phosphooxymethyl)pyrimidine <=> 4-Amino-5-hydroxymethyl-2-methylpyrimidine diphosphate. ATP + 4-Amino-2-methyl-5-(phosphooxymethyl)pyrimidine <=> ADP + 4-Amino-5-hydroxymethyl-2-methylpyrimidine diphosphate (R04509, EC 2.7.4.7). Catalysed by hydroxymethylpyrimidine/phosphomethylpyrimidine kinase: thiD (E4Z61_02180).
8) 4-Amino-5-hydroxymethyl-2-methylpyrimidine diphosphate + 2-(2-Carboxy-4-methylthiazol-5-yl)ethyl phosphate <=> Thiamin monophosphate. 4-Amino-5-hydroxymethyl-2-methylpyrimidine diphosphate + 2-(2-Carboxy-4-methylthiazol-5-yl)ethyl phosphate <=> Thiamin monophosphate + Diphosphate + CO2 (R10712, EC 2.5.1.3). Catalysed by thiamine-phosphate pyrophosphorylase: thiE (E4Z61_15725).
9) Thiamin monophosphate <=> Thiamin diphosphate. ATP + Thiamin monophosphate <=> ADP + Thiamin diphosphate (R00617, EC 2.7.4.16). Catalysed by thiamine-monophosphate kinase: thiL (E4Z61_11495).

## Reaction sequence 21
1) ADP <=> dADP. dADP + Thioredoxin disulfide + H2O <=> Thioredoxin + ADP (R02017, EC 1.17.4.1). Catalysed by ribonucleoside-diphosphate reductase alpha chain: nrdA (E4Z61_01540), nrdE (E4Z61_22150); ribonucleoside-diphosphate reductase beta chain: nrdB (E4Z61_01535), nrdF (E4Z61_22145).
2) dADP <=> dATP. ATP + dADP <=> ADP + dATP (R01137, EC 2.7.4.6). Catalysed by nucleoside-diphosphate kinase: E4Z61_23245.
3) New starting compound: GDP <=> dGDP. dGDP + Thioredoxin disulfide + H2O <=> GDP + Thioredoxin (R02019, EC 1.17.4.1). Catalysed by ribonucleoside-diphosphate reductase alpha chain: nrdA, nrdE; ribonucleoside-diphosphate reductase beta chain: nrdB, nrdF.
4) dGDP <=> dGTP. ATP + dGDP <=> ADP + dGTP (R01857, EC 2.7.4.6). Catalysed by nucleoside-diphosphate kinase: E4Z61_23245.
5) New starting compound: CDP <=> dCDP. dCDP + Thioredoxin disulfide + H2O <=> Thioredoxin + CDP (R02024, EC 1.17.4.1). Catalysed by ribonucleoside-diphosphate reductase alpha chain: nrdA, nrdE; ribonucleoside-diphosphate reductase beta chain: nrdB, nrdF.
6) dCDP <=> dCTP. ATP + dCDP <=> ADP + dCTP (R02326, EC 2.7.4.6). Catalysed by nucleoside-diphosphate kinase: E4Z61_23245.
7) New starting compound: UDP <=> dUDP. dUDP + Thioredoxin disulfide + H2O <=> Thioredoxin + UDP (R02018, EC 1.17.4.1). Catalysed by ribonucleoside-diphosphate reductase alpha chain: nrdA, nrdE; ribonucleoside-diphosphate reductase beta chain: nrdB, nrdF.
8) dUDP <=> dUTP. ATP + dUDP <=> ADP + dUTP (R02331, EC 2.7.4.6). Catalysed by nucleoside-diphosphate kinase: E4Z61_23245.

## Reaction sequence 22
1) Oxaloacetate <=> Phosphoenolpyruvate. ATP + Oxaloacetate <=> ADP + Phosphoenolpyruvate + CO2 (R00341, EC 4.1.1.49). Catalysed by phosphoenolpyruvate carboxykinase (ATP): pckA (E4Z61_18605).
2) Phosphoenolpyruvate <=> 2-Phospho-D-glycerate. Reaction R00658 (E4Z61_21600), as in step 9 of reaction sequence 11.
3) 2-Phospho-D-glycerate <=> 3-Phospho-D-glycerate. Reaction R01518 (gpmA, gpmM, gpmB), as in step 8 of reaction sequence 11.
4) 3-Phospho-D-glycerate <=> 3-Phospho-D-glyceroyl phosphate. Reaction R01512 (E4Z61_20940), as in step 7 of reaction sequence 11.
5) 3-Phospho-D-glyceroyl phosphate <=> D-Glyceraldehyde 3-phosphate. Reaction R01061 (gapA, gap), as in step 6 of reaction sequence 11.
6) D-Glyceraldehyde 3-phosphate <=> Glycerone phosphate. Reaction R01015 (tpiA), as in step 5 of reaction sequence 11.
7) Glycerone phosphate + D-Glyceraldehyde 3-phosphate <=> D-Fructose 1,6-bisphosphate. Reaction R01068 (E4Z61_15195, fbaA, fbaB), as in step 4 of reaction sequence 11.
8) D-Fructose 1,6-bisphosphate <=> D-Fructose 6-phosphate. D-Fructose 1,6-bisphosphate + H2O <=> D-Fructose 6-phosphate + Orthophosphate (R00762, EC 3.1.3.11). Catalysed by fructose-1,6-bisphosphatase II: glpX (E4Z61_16090), E4Z61_20920; fructose-1,6-bisphosphatase I: E4Z61_14340.

## Reaction sequence 23 (genes listed for only part of it)
1) trans-Cinnamate <=> cis-3-(3-Carboxyethenyl)-3,5-cyclohexadiene-1,2-diol. trans-Cinnamate + Oxygen + NADH + H+ <=> cis-3-(3-Carboxyethenyl)-3,5-cyclohexadiene-1,2-diol + NAD+ (R06783, EC 1.14.12.19). Catalysed by 3-phenylpropionate/trans-cinnamate dioxygenase ferredoxin reductase component: E4Z61_23075; 3-phenylpropionate/trans-cinnamate dioxygenase subunit alpha: E4Z61_23095; 3-phenylpropionate/trans-cinnamate dioxygenase subunit beta: E4Z61_23090.
2) cis-3-(3-Carboxyethenyl)-3,5-cyclohexadiene-1,2-diol <=> trans-2,3-Dihydroxycinnamate. cis-3-(3-Carboxyethenyl)-3,5-cyclohexadiene-1,2-diol + NAD+ <=> trans-2,3-Dihydroxycinnamate + NADH + H+ (R06785, EC 1.3.1.87). Catalysed by 2,3-dihydroxy-2,3-dihydrophenylpropionate dehydrogenase: hcaB (E4Z61_23080).
3) From the substrate of step 1: trans-Cinnamate <=> trans-3-Hydroxycinnamate. Reaction R06781.
4) trans-3-Hydroxycinnamate <=> trans-2,3-Dihydroxycinnamate. trans-3-Hydroxycinnamate + Oxygen + NADH + H+ <=> trans-2,3-Dihydroxycinnamate + H2O + NAD+ (R06787, EC 1.14.13.127). Catalysed by 3-(3-hydroxy-phenyl)propionate hydroxylase: E4Z61_11855.
5) trans-2,3-Dihydroxycinnamate <=> 2-Hydroxy-6-ketononatrienedioate. trans-2,3-Dihydroxycinnamate + Oxygen <=> 2-Hydroxy-6-ketononatrienedioate (R06788, EC 1.13.11.16). Catalysed by 2,3-dihydroxyphenylpropionate 1,2-dioxygenase: mhpB (E4Z61_11850).
6) 2-Hydroxy-6-ketononatrienedioate <=> 2-Hydroxy-2,4-pentadienoate. 2-Hydroxy-6-ketononatrienedioate + H2O <=> 2-Hydroxy-2,4-pentadienoate + Fumarate (R06789, EC 3.7.1.14). Catalysed by 2-hydroxy-6-oxonona-2,4-dienedioate hydrolase: E4Z61_11845.
7) 2-Hydroxy-2,4-pentadienoate <=> 4-Hydroxy-2-oxopentanoate. 2-Hydroxy-2,4-pentadienoate + H2O <=> 4-Hydroxy-2-oxopentanoate (R02601, EC 4.2.1.80). Catalysed by 2-keto-4-pentenoate hydratase: mhpD (E4Z61_11840).
8) 4-Hydroxy-2-oxopentanoate <=> Acetaldehyde. Acetaldehyde + Pyruvate <=> 4-Hydroxy-2-oxopentanoate (R00750, EC 4.1.3.39). Catalysed by 4-hydroxy 2-oxovalerate aldolase: dmpG (E4Z61_11830).
9) Acetaldehyde <=> Acetyl-CoA. Acetaldehyde + CoA + NAD+ <=> Acetyl-CoA + NADH + H+ (R00228, EC 1.2.1.10). Catalysed by aldehyde dehydrogenase: E4Z61_23520; acetaldehyde dehydrogenase / alcohol dehydrogenase: adhE (E4Z61_06635); acetaldehyde dehydrogenase: E4Z61_11835.

## Reaction sequence 24
1) L-Glutamyl-tRNA(Glu) <=> (S)-4-Amino-5-oxopentanoate. Reaction R04109 (hemA), as in step 2 of reaction sequence 8.
2) (S)-4-Amino-5-oxopentanoate <=> 5-Aminolevulinate. Reaction R02272 (hemL), as in step 3 of reaction sequence 8.
3) 5-Aminolevulinate <=> Porphobilinogen. Reaction R00036 (hemB), as in step 4 of reaction sequence 8.
4) Porphobilinogen <=> Hydroxymethylbilane. Reaction R00084 (hemC), as in step 5 of reaction sequence 8.
5) Hydroxymethylbilane <=> Uroporphyrinogen III. Reaction R03165 (hemD), as in step 6 of reaction sequence 8.
6) Uroporphyrinogen III <=> Precorrin 2. 2 S-Adenosyl-L-methionine + Uroporphyrinogen III <=> 2 S-Adenosyl-L-homocysteine + Precorrin 2 (R03194, EC 2.1.1.107). Catalysed by uroporphyrin-III C-methyltransferase / precorrin-2 dehydrogenase / sirohydrochlorin ferrochelatase: cobA (E4Z61_18755); uroporphyrin-III C-methyltransferase: cobA (E4Z61_10000); uroporphyrin-III C-methyltransferase: hemX (E4Z61_16680).
7) Precorrin 2 <=> Sirohydrochlorin. Precorrin 2 + NAD+ <=> Sirohydrochlorin + NADH + H+ (R03947, EC 1.3.1.76). Catalysed by uroporphyrin-III C-methyltransferase / precorrin-2 dehydrogenase / sirohydrochlorin ferrochelatase: cobA.
8) Sirohydrochlorin <=> Siroheme. Siroheme + 2 H+ <=> Fe2+ + Sirohydrochlorin (R02864, EC 4.99.1.4). Catalysed by uroporphyrin-III C-methyltransferase / precorrin-2 dehydrogenase / sirohydrochlorin ferrochelatase: cobA.

## Reaction sequence 25
1) GTP <=> Formamidopyrimidine nucleoside triphosphate. Reaction R00428 (folE), as in step 1 of reaction sequence 3.
2) Formamidopyrimidine nucleoside triphosphate <=> 2,5-Diaminopyrimidine nucleoside triphosphate. Reaction R05046 (folE), as in step 2 of reaction sequence 3.
3) 2,5-Diaminopyrimidine nucleoside triphosphate <=> 2,5-Diamino-6-(5'-triphosphoryl-3',4'-trihydroxy-2'-oxopentyl)-amino-4-oxopyrimidine. Reaction R05048 (folE), as in step 3 of reaction sequence 3.
4) 2,5-Diamino-6-(5'-triphosphoryl-3',4'-trihydroxy-2'-oxopentyl)-amino-4-oxopyrimidine <=> 7,8-Dihydroneopterin 3'-triphosphate. Reaction R04639 (folE), as in step 4 of reaction sequence 3.
5) 7,8-Dihydroneopterin 3'-triphosphate <=> 6-Carboxy-5,6,7,8-tetrahydropterin. 7,8-Dihydroneopterin 3'-triphosphate + H2O <=> 6-Carboxy-5,6,7,8-tetrahydropterin + Acetaldehyde + Triphosphate (R09959, EC 4.1.2.50). Catalysed by 6-pyruvoyltetrahydropterin/6-carboxytetrahydropterin synthase: queD (E4Z61_21675).
6) 6-Carboxy-5,6,7,8-tetrahydropterin <=> 7-Carboxy-7-carbaguanine. 6-Carboxy-5,6,7,8-tetrahydropterin <=> 7-Carboxy-7-carbaguanine + Ammonia (R10002, EC 4.3.99.3). Catalysed by 7-carboxy-7-deazaguanine synthase: queE (E4Z61_21620).
7) 7-Carboxy-7-carbaguanine <=> 7-Cyano-7-carbaguanine. 2 ATP + Ammonia + 7-Carboxy-7-carbaguanine <=> 2 AMP + 2 Diphosphate + 7-Cyano-7-carbaguanine (R09978, EC 6.3.4.20). Catalysed by 7-cyano-7-deazaguanine synthase: queC (E4Z61_11345).
8) 7-Cyano-7-carbaguanine <=> 7-Aminomethyl-7-carbaguanine. 7-Aminomethyl-7-carbaguanine + 2 NADP+ <=> 7-Cyano-7-carbaguanine + 2 NADPH + 2 H+ (R07605, EC 1.7.1.13). Catalysed by 7-cyano-7-deazaguanine reductase: queF (E4Z61_21520).

## Reaction sequence 26 (genes listed for only part of it)
1) Oxaloacetate + Propanoyl-CoA <=> 2-Methylcitrate. 2-Methylcitrate + CoA <=> Propanoyl-CoA + Oxaloacetate + H2O (R00931, EC 2.3.3.5). Catalysed by 2-methylcitrate synthase: prpC.
2) 2-Methylcitrate <=> 2-Methyl-trans-aconitate. Reaction R11263.
3) 2-Methyl-trans-aconitate <=> (Z)-But-2-ene-1,2,3-tricarboxylate. Reaction R11264.
- Alternative to steps 2-3: 2-Methylcitrate <=> (Z)-But-2-ene-1,2,3-tricarboxylate. 2-Methylcitrate <=> (Z)-But-2-ene-1,2,3-tricarboxylate + H2O (R04424, EC 4.2.1.79). Catalysed by 2-methylcitrate dehydratase: E4Z61_11965.
4) (Z)-But-2-ene-1,2,3-tricarboxylate <=> (2S,3R)-3-Hydroxybutane-1,2,3-tricarboxylate. (2S,3R)-3-Hydroxybutane-1,2,3-tricarboxylate <=> (Z)-But-2-ene-1,2,3-tricarboxylate + H2O (R04425, EC 4.2.1.99). Catalysed by aconitate hydratase 2 / 2-methylisocitrate dehydratase: acnB; aconitate hydratase A / 2-methylisocitrate dehydratase: acnA.
5) (2S,3R)-3-Hydroxybutane-1,2,3-tricarboxylate <=> Succinate. (2S,3R)-3-Hydroxybutane-1,2,3-tricarboxylate <=> Pyruvate + Succinate (R00409, EC 4.1.3.30). Catalysed by isocitrate/methylisocitrate lyase: aceA (E4Z61_15625); methylisocitrate lyase: prpB (E4Z61_11975).
6) Succinate <=> Fumarate. Reaction R02164 (sdhA, E4Z61_10035, sdhC, sdhD, frdA, E4Z61_14780, frdC, frdD), as in step 8 of reaction sequence 4.
7) Fumarate <=> (S)-Malate. Reaction R01082 (fumD, E4Z61_04625, E4Z61_09985, E4Z61_15000, fumC, E4Z61_20925), as in step 9 of reaction sequence 4.
8) (S)-Malate <=> Oxaloacetate. Reaction R00342 (mdh), as in step 10 of reaction sequence 4. Alternatively: Reaction R00361 (mqo), as in step 10 of reaction sequence 4.

## Reaction sequence 27
1) Phosphoenolpyruvate + D-Erythrose 4-phosphate <=> 2-Dehydro-3-deoxy-D-arabino-heptonate 7-phosphate. Phosphoenolpyruvate + D-Erythrose 4-phosphate + H2O <=> 2-Dehydro-3-deoxy-D-arabino-heptonate 7-phosphate + Orthophosphate (R01826, EC 2.5.1.54). Catalysed by 3-deoxy-7-phosphoheptulonate synthase: aroH (E4Z61_03925), aroG (E4Z61_09840), aroF (E4Z61_22805).
2) 2-Dehydro-3-deoxy-D-arabino-heptonate 7-phosphate <=> 3-Dehydroquinate. 2-Dehydro-3-deoxy-D-arabino-heptonate 7-phosphate <=> 3-Dehydroquinate + Orthophosphate (R03083, EC 4.2.3.4). Catalysed by 3-dehydroquinate synthase: aroB (E4Z61_18680).
3) 3-Dehydroquinate <=> 3-Dehydroshikimate. 3-Dehydroquinate <=> 3-Dehydroshikimate + H2O (R03084, EC 4.2.1.10). Catalysed by 3-dehydroquinate dehydratase I: aroD (E4Z61_03980).
4) 3-Dehydroshikimate <=> Shikimate. Shikimate + NADP+ <=> 3-Dehydroshikimate + NADPH + H+ (R02413, EC 1.1.1.25, 1.1.1.282). Catalysed by shikimate dehydrogenase: aroE (E4Z61_19140); quinate/shikimate dehydrogenase: ydiB (E4Z61_03985).
5) Shikimate <=> Shikimate 3-phosphate. ATP + Shikimate <=> ADP + Shikimate 3-phosphate (R02412, EC 2.7.1.71). Catalysed by shikimate kinase: aroL (E4Z61_11685), aroK (E4Z61_18675).
6) Shikimate 3-phosphate <=> 5-O-(1-Carboxyvinyl)-3-phosphoshikimate. Phosphoenolpyruvate + Shikimate 3-phosphate <=> Orthophosphate + 5-O-(1-Carboxyvinyl)-3-phosphoshikimate (R03460, EC 2.5.1.19). Catalysed by 3-phosphoshikimate 1-carboxyvinyltransferase: aroA (E4Z61_09235).
7) 5-O-(1-Carboxyvinyl)-3-phosphoshikimate <=> Chorismate. 5-O-(1-Carboxyvinyl)-3-phosphoshikimate <=> Chorismate + Orthophosphate (R01714, EC 4.2.3.5). Catalysed by chorismate synthase: aroC (E4Z61_00745).

## Reaction sequence 28
1) D-Erythrose 4-phosphate <=> 4-Phospho-D-erythronate. D-Erythrose 4-phosphate + NAD+ + H2O <=> 4-Phospho-D-erythronate + NADH + H+ (R01825, EC 1.2.1.72). Catalysed by D-erythrose 4-phosphate dehydrogenase: E4Z61_20935.
2) 4-Phospho-D-erythronate <=> 2-Oxo-3-hydroxy-4-phosphobutanoate. 4-Phospho-D-erythronate + NAD+ <=> 2-Oxo-3-hydroxy-4-phosphobutanoate + NADH + H+ (R04210, EC 1.1.1.290). Catalysed by erythronate-4-phosphate dehydrogenase: pdxB (E4Z61_00790).
3) 2-Oxo-3-hydroxy-4-phosphobutanoate <=> O-Phospho-4-hydroxy-L-threonine. O-Phospho-4-hydroxy-L-threonine + 2-Oxoglutarate <=> 2-Oxo-3-hydroxy-4-phosphobutanoate + L-Glutamate (R05085, EC 2.6.1.52). Catalysed by phosphoserine aminotransferase: serC (E4Z61_09240).
4) O-Phospho-4-hydroxy-L-threonine <=> 2-Amino-3-oxo-4-phosphonooxybutyrate. O-Phospho-4-hydroxy-L-threonine + NAD+ <=> 2-Amino-3-oxo-4-phosphonooxybutyrate + NADH + H+ (R05681, EC 1.1.1.262). Catalysed by 4-hydroxythreonine-4-phosphate dehydrogenase: pdxA (E4Z61_13315).
5) 2-Amino-3-oxo-4-phosphonooxybutyrate <=> 3-Amino-2-oxopropyl phosphate. 2-Amino-3-oxo-4-phosphonooxybutyrate <=> 3-Amino-2-oxopropyl phosphate + CO2 (R07406, EC 1.1.1.262). Catalysed by 4-hydroxythreonine-4-phosphate dehydrogenase: pdxA.
6) 3-Amino-2-oxopropyl phosphate <=> Pyridoxine phosphate. 3-Amino-2-oxopropyl phosphate + 1-Deoxy-D-xylulose 5-phosphate <=> Pyridoxine phosphate + Orthophosphate + 2 H2O (R05838, EC 2.6.99.2). Catalysed by pyridoxine 5-phosphate synthase: pdxJ (E4Z61_22995).
7) Pyridoxine phosphate <=> Pyridoxal phosphate. Pyridoxine phosphate + Oxygen <=> Hydrogen peroxide + Pyridoxal phosphate (R00278, EC 1.4.3.5). Catalysed by pyridoxamine 5'-phosphate oxidase: pdxH (E4Z61_04515).

## Reaction sequence 29
1) L-Lysine <=> Cadaverine. L-Lysine <=> Cadaverine + CO2 (R00462, EC 4.1.1.18). Catalysed by lysine decarboxylase: ldcC (E4Z61_12635).
2) Cadaverine <=> 5-Aminopentanal. Cadaverine + 2-Oxoglutarate <=> 5-Aminopentanal + L-Glutamate (R12214, EC 2.6.1.82). Catalysed by putrescine aminotransferase: ygjG (E4Z61_20155).
3) 5-Aminopentanal <=> 5-Aminopentanoate. 5-Aminopentanal + NAD+ + H2O <=> 5-Aminopentanoate + NADH + H+ (R12215, EC 1.2.1.19). Catalysed by aminobutyraldehyde dehydrogenase: patD (E4Z61_05360).
4) 5-Aminopentanoate <=> 5-Oxopentanoate. 5-Aminopentanoate + 2-Oxoglutarate <=> 5-Oxopentanoate + L-Glutamate (R02274, EC 2.6.1.48). Catalysed by 4-aminobutyrate aminotransferase / (S)-3-amino-2-methylpropionate transaminase / 5-aminovalerate transaminase: gabT (E4Z61_22220).
5) 5-Oxopentanoate <=> Glutarate. 5-Oxopentanoate + NAD+ + H2O <=> Glutarate + NADH + H+ (R02401, EC 1.2.1.20). Catalysed by succinate-semialdehyde dehydrogenase / glutarate-semialdehyde dehydrogenase: gabD (E4Z61_22225).
6) Glutarate + 2-Oxoglutarate <=> (S)-2-Hydroxyglutarate + Succinate. Glutarate + 2-Oxoglutarate + Oxygen <=> (S)-2-Hydroxyglutarate + Succinate + CO2 (R12216, EC 1.14.11.64). Catalysed by glutarate dioxygenase: csiD (E4Z61_22235).
7) (S)-2-Hydroxyglutarate <=> 2-Oxoglutarate. (S)-2-Hydroxyglutarate + Quinone <=> 2-Oxoglutarate + Hydroquinone (R12217, EC 1.1.5.13). Catalysed by (S)-2-hydroxyglutarate dehydrogenase: lhgO (E4Z61_22230).

## Reaction sequence 30
1) D-Fructose 6-phosphate <=> D-Glucosamine 6-phosphate. L-Glutamine + D-Fructose 6-phosphate <=> L-Glutamate + D-Glucosamine 6-phosphate (R00768, EC 2.6.1.16). Catalysed by glutamine---fructose-6-phosphate transaminase (isomerizing): glmS (E4Z61_17025).
2) D-Glucosamine 6-phosphate <=> alpha-D-Glucosamine 1-phosphate. alpha-D-Glucosamine 1-phosphate <=> D-Glucosamine 6-phosphate (R02060, EC 5.4.2.10). Catalysed by phosphoglucosamine mutase: glmM (E4Z61_19645).
3) alpha-D-Glucosamine 1-phosphate <=> N-Acetyl-alpha-D-glucosamine 1-phosphate. Acetyl-CoA + alpha-D-Glucosamine 1-phosphate <=> CoA + N-Acetyl-alpha-D-glucosamine 1-phosphate (R05332, EC 2.3.1.157). Catalysed by bifunctional UDP-N-acetylglucosamine pyrophosphorylase / glucosamine-1-phosphate N-acetyltransferase: glmU (E4Z61_17020).
4) N-Acetyl-alpha-D-glucosamine 1-phosphate <=> UDP-N-acetyl-alpha-D-glucosamine. UTP + N-Acetyl-alpha-D-glucosamine 1-phosphate <=> Diphosphate + UDP-N-acetyl-alpha-D-glucosamine (R00416, EC 2.7.7.23). Catalysed by bifunctional UDP-N-acetylglucosamine pyrophosphorylase / glucosamine-1-phosphate N-acetyltransferase: glmU.
5) UDP-N-acetyl-alpha-D-glucosamine <=> UDP-N-acetyl-3-(1-carboxyvinyl)-D-glucosamine. Phosphoenolpyruvate + UDP-N-acetyl-alpha-D-glucosamine <=> UDP-N-acetyl-3-(1-carboxyvinyl)-D-glucosamine + Orthophosphate (R00660, EC 2.5.1.7). Catalysed by UDP-N-acetylglucosamine 1-carboxyvinyltransferase: murA (E4Z61_19580).
6) UDP-N-acetyl-3-(1-carboxyvinyl)-D-glucosamine <=> UDP-N-acetylmuramate. UDP-N-acetylmuramate + NAD+ <=> UDP-N-acetyl-3-(1-carboxyvinyl)-D-glucosamine + NADH + H+ (R03191, EC 1.3.1.98). Catalysed by UDP-N-acetylmuramate dehydrogenase: murB (E4Z61_15835). Alternatively: UDP-N-acetylmuramate + NADP+ <=> UDP-N-acetyl-3-(1-carboxyvinyl)-D-glucosamine + NADPH + H+ (R03192, EC 1.3.1.98). Catalysed by UDP-N-acetylmuramate dehydrogenase: murB.

## Reaction sequence 31
1) Chorismate <=> Anthranilate. Chorismate + Ammonia <=> Anthranilate + Pyruvate + H2O (R00985, EC 4.1.3.27). Catalysed by anthranilate synthase component I: trpE (E4Z61_06090); anthranilate synthase/phosphoribosyltransferase: trpD (E4Z61_06095). Alternatively: Chorismate + L-Glutamine <=> Anthranilate + Pyruvate + L-Glutamate (R00986, EC 4.1.3.27). Catalysed by anthranilate synthase component I: trpE; anthranilate synthase/phosphoribosyltransferase: trpD.
2) Anthranilate <=> N-(5-Phospho-D-ribosyl)anthranilate. N-(5-Phospho-D-ribosyl)anthranilate + Diphosphate <=> Anthranilate + 5-Phospho-alpha-D-ribose 1-diphosphate (R01073, EC 2.4.2.18). Catalysed by anthranilate synthase/phosphoribosyltransferase: trpD.
3) N-(5-Phospho-D-ribosyl)anthranilate <=> 1-(2-Carboxyphenylamino)-1-deoxy-D-ribulose 5-phosphate (R03509, EC 5.3.1.24). Catalysed by indole-3-glycerol phosphate synthase / phosphoribosylanthranilate isomerase: trpCF (E4Z61_06100).

Name of this pathway: Metabolic pathways - Citrobacter tructae
KEGG pathway citz01100
